A KEGG organism pathway
Organism: Cellvibrio sp. KY-GH-1 (Prokaryotes > Bacteria > other Gammaproteobacteria > Cellvibrio)
Projected from a reference pathway through KEGG orthologs, so not all of it need apply to this organism.

[Reaction sequence 1 (genes listed for only part of it)]
Step 1: Sulfur-carrier protein => Adenylyl-[sulfur-carrier protein]. Reaction R07459. No gene is listed for this step.
Step 2: Adenylyl-[sulfur-carrier protein] => Thiocarboxy-[sulfur-carrier protein]. [Enzyme]-S-sulfanylcysteine + Adenylyl-[sulfur-carrier protein] + Reduced acceptor <=> AMP + Thiocarboxy-[sulfur-carrier protein] + [Enzyme]-cysteine + Acceptor (R07461, EC 2.8.1.4). Catalysed by tRNA uracil 4-sulfurtransferase: thiI (D0C16_19045).
Step 3: New starting compound: Glycine => Iminoglycine. Glycine + Oxygen <=> Iminoglycine + Hydrogen peroxide (R07463, EC 1.4.3.19). Catalysed by glycine oxidase: D0C16_05330.
Step 4: 1-Deoxy-D-xylulose 5-phosphate + Iminoglycine + Thiocarboxy-[sulfur-carrier protein] => 2-[(2R,5Z)-2-Carboxy-4-methylthiazol-5(2H)-ylidene]ethyl phosphate. 1-Deoxy-D-xylulose 5-phosphate + Iminoglycine + Thiocarboxy-[sulfur-carrier protein] <=> 2-[(2R,5Z)-2-Carboxy-4-methylthiazol-5(2H)-ylidene]ethyl phosphate + Sulfur-carrier protein + 2 H2O (R10247, EC 2.8.1.10). Catalysed by thiazole synthase: D0C16_05340.
Step 5: 2-[(2R,5Z)-2-Carboxy-4-methylthiazol-5(2H)-ylidene]ethyl phosphate => 2-(2-Carboxy-4-methylthiazol-5-yl)ethyl phosphate. Reaction R09977. No gene is listed for this step.
Step 6: New starting compound: Aminoimidazole ribotide => 4-Amino-2-methyl-5-(phosphooxymethyl)pyrimidine. Aminoimidazole ribotide + S-Adenosyl-L-methionine <=> 4-Amino-2-methyl-5-(phosphooxymethyl)pyrimidine + 5'-Deoxyadenosine + L-Methionine + Formate + CO (R03472, EC 4.1.99.17). Catalysed by phosphomethylpyrimidine synthase: thiC (D0C16_22785).
Step 7: 4-Amino-2-methyl-5-(phosphooxymethyl)pyrimidine => 4-Amino-5-hydroxymethyl-2-methylpyrimidine diphosphate. ATP + 4-Amino-2-methyl-5-(phosphooxymethyl)pyrimidine <=> ADP + 4-Amino-5-hydroxymethyl-2-methylpyrimidine diphosphate (R04509, EC 2.7.4.7). Catalysed by hydroxymethylpyrimidine/phosphomethylpyrimidine kinase: thiD (D0C16_22780).
Step 8: 4-Amino-5-hydroxymethyl-2-methylpyrimidine diphosphate + 2-(2-Carboxy-4-methylthiazol-5-yl)ethyl phosphate => Thiamin monophosphate. 4-Amino-5-hydroxymethyl-2-methylpyrimidine diphosphate + 2-(2-Carboxy-4-methylthiazol-5-yl)ethyl phosphate <=> Thiamin monophosphate + Diphosphate + CO2 (R10712, EC 2.5.1.3). Catalysed by thiamine-phosphate pyrophosphorylase: D0C16_11835.
Step 9: Thiamin monophosphate => Thiamin diphosphate. ATP + Thiamin monophosphate <=> ADP + Thiamin diphosphate (R00617, EC 2.7.4.16). Catalysed by thiamine-monophosphate kinase: thiL (D0C16_09395).

[Reaction sequence 2 (genes listed for only part of it)]
Step 1: 5-(2-Hydroxyethyl)-4-methylthiazole => 4-Methyl-5-(2-phosphooxyethyl)thiazole. Reaction R04448. No gene is listed for this step.
Step 2: New starting compound: 4-Amino-5-hydroxymethyl-2-methylpyrimidine => 4-Amino-2-methyl-5-(phosphooxymethyl)pyrimidine. ATP + 4-Amino-5-hydroxymethyl-2-methylpyrimidine <=> ADP + 4-Amino-2-methyl-5-(phosphooxymethyl)pyrimidine (R03471, EC 2.7.1.49). Catalysed by hydroxymethylpyrimidine/phosphomethylpyrimidine kinase: thiD.
Step 3: 4-Amino-2-methyl-5-(phosphooxymethyl)pyrimidine => 4-Amino-5-hydroxymethyl-2-methylpyrimidine diphosphate. Reaction R04509 (thiD), as in step 7 of reaction sequence 1.
Step 4: 4-Amino-5-hydroxymethyl-2-methylpyrimidine diphosphate + 4-Methyl-5-(2-phosphooxyethyl)thiazole => Thiamin monophosphate. 4-Amino-5-hydroxymethyl-2-methylpyrimidine diphosphate + 4-Methyl-5-(2-phosphooxyethyl)thiazole <=> Diphosphate + Thiamin monophosphate (R03223, EC 2.5.1.3). Catalysed by thiamine-phosphate pyrophosphorylase: D0C16_11835.

[Further reactions]
- Thiamin monophosphate => Thiamine. Thiamin monophosphate + H2O <=> Thiamine + Orthophosphate (R02135, EC 3.1.3.100). Catalysed by ribosome biogenesis GTPase / thiamine phosphate phosphatase: rsgA (D0C16_20245).
- Thiamin diphosphate => Thiamin monophosphate. Thiamin diphosphate + H2O <=> Thiamin monophosphate + Orthophosphate (R00615, EC 3.6.1.-). Catalysed by ribosome biogenesis GTPase / thiamine phosphate phosphatase: rsgA.
- Thiamin diphosphate => Thiamin triphosphate. Thiamin diphosphate + ADP <=> Thiamin triphosphate + AMP (R11319, EC 2.7.4.3). Catalysed by adenylate kinase: D0C16_04965.
- D-Glyceraldehyde 3-phosphate + Pyruvate => 1-Deoxy-D-xylulose 5-phosphate. Pyruvate + D-Glyceraldehyde 3-phosphate <=> 1-Deoxy-D-xylulose 5-phosphate + CO2 (R05636, EC 2.2.1.7). Catalysed by 1-deoxy-D-xylulose-5-phosphate synthase: D0C16_18630.
- [Enzyme]-cysteine + L-Cysteine => [Enzyme]-S-sulfanylcysteine. [Enzyme]-cysteine + L-Cysteine <=> [Enzyme]-S-sulfanylcysteine + L-Alanine (R07460, EC 2.8.1.7). Catalysed by cysteine desulfurase: D0C16_04460, D0C16_05265.

This pathway is Thiamine metabolism - Cellvibrio sp. KY-GH-1.
KEGG pathway ceg00730
Class: Metabolism > Metabolism of cofactors and vitamins
